Pathway: Biotin metabolism - Acidovorax sp. 1608163
KEGG pathway acio00780
Organism: Acidovorax sp. 1608163 (Prokaryotes > Bacteria > Betaproteobacteria > Acidovorax)
Genes are placed on KEGG's reference pathway by orthology. The organism may not use every step.
Only part of this genome's gene assignments is listed here.
Class: Metabolism > Metabolism of cofactors and vitamins

Pimeloyl-ACP biosynthesis, BioC-BioH pathway, malonyl-ACP => pimeloyl-ACP (module M00572, partly present)
Step 1: Malonyl-[acyl-carrier protein] => Malonyl-[acp] methyl ester. S-Adenosyl-L-methionine + Malonyl-[acyl-carrier protein] <=> S-Adenosyl-L-homocysteine + Malonyl-[acp] methyl ester (R09543, EC 2.1.1.197). Catalysed by malonyl-CoA O-methyltransferase: EAG14_16180.
Step 2: Malonyl-[acp] methyl ester => 3-Ketoglutaryl-[acp] methyl ester. Malonyl-[acp] methyl ester + Malonyl-[acyl-carrier protein] <=> 3-Ketoglutaryl-[acp] methyl ester + CO2 + Acyl-carrier protein (R10115, EC 2.3.1.179, 2.3.1.41). Catalysed by 3-oxoacyl-[acyl-carrier-protein] synthase I: EAG14_04580, EAG14_18825; 3-oxoacyl-[acyl-carrier-protein] synthase II: EAG14_04595, fabF (EAG14_16650), fabF (EAG14_17930).
Step 3: 3-Ketoglutaryl-[acp] methyl ester => 3-Hydroxyglutaryl-[acp] methyl ester. 3-Ketoglutaryl-[acp] methyl ester + NADPH + H+ <=> 3-Hydroxyglutaryl-[acp] methyl ester + NADP+ (R10116, EC 1.1.1.100). Catalysed by 3-oxoacyl-[acyl-carrier protein] reductase: fabG (EAG14_04590), EAG14_04710, EAG14_08560, EAG14_15165, fabG (EAG14_16660).
Step 4: 3-Hydroxyglutaryl-[acp] methyl ester => Enoylglutaryl-[acp] methyl ester. 3-Hydroxyglutaryl-[acp] methyl ester <=> Enoylglutaryl-[acp] methyl ester + H2O (R10117, EC 4.2.1.59). Catalysed by 3-hydroxyacyl-[acyl-carrier-protein] dehydratase: fabZ (EAG14_06130).
Step 5: Enoylglutaryl-[acp] methyl ester => Glutaryl-[acp] methyl ester. Enoylglutaryl-[acp] methyl ester + NADPH + H+ <=> Glutaryl-[acp] methyl ester + NADP+ (R10118, EC 1.3.1.10). Catalysed by enoyl-[acyl-carrier protein] reductase I: fabI (EAG14_06735).
Step 6: Glutaryl-[acp] methyl ester => 3-Ketopimeloyl-[acp] methyl ester. Glutaryl-[acp] methyl ester + Malonyl-[acyl-carrier protein] <=> 3-Ketopimeloyl-[acp] methyl ester + CO2 + Acyl-carrier protein (R10119, EC 2.3.1.179, 2.3.1.41). Catalysed by 3-oxoacyl-[acyl-carrier-protein] synthase I: EAG14_04580, EAG14_18825; 3-oxoacyl-[acyl-carrier-protein] synthase II: EAG14_04595, fabF.
Step 7: 3-Ketopimeloyl-[acp] methyl ester => 3-Hydroxypimeloyl-[acp] methyl ester. 3-Ketopimeloyl-[acp] methyl ester + NADPH + H+ <=> 3-Hydroxypimeloyl-[acp] methyl ester + NADP+ (R10120, EC 1.1.1.100). Catalysed by 3-oxoacyl-[acyl-carrier protein] reductase: fabG, EAG14_04710, EAG14_08560, EAG14_15165.
Step 8: 3-Hydroxypimeloyl-[acp] methyl ester => Enoylpimeloyl-[acp] methyl ester. 3-Hydroxypimeloyl-[acp] methyl ester <=> Enoylpimeloyl-[acp] methyl ester + H2O (R10121, EC 4.2.1.59). Catalysed by 3-hydroxyacyl-[acyl-carrier-protein] dehydratase: fabZ.
Step 9: Enoylpimeloyl-[acp] methyl ester => Pimeloyl-[acyl-carrier protein] methyl ester. Enoylpimeloyl-[acp] methyl ester + NADPH + H+ <=> Pimeloyl-[acyl-carrier protein] methyl ester + NADP+ (R10122, EC 1.3.1.10). Catalysed by enoyl-[acyl-carrier protein] reductase I: fabI.
Step 10: Pimeloyl-[acyl-carrier protein] methyl ester => Pimeloyl-[acyl-carrier protein]. Reaction R09725.

Biotin biosynthesis, pimeloyl-ACP/CoA => biotin (module M00123, partly present)
Step 1: Pimeloyl-[acyl-carrier protein] => 8-Amino-7-oxononanoate. Pimeloyl-[acyl-carrier protein] + L-Alanine <=> 8-Amino-7-oxononanoate + Acyl-carrier protein + CO2 (R10124, EC 2.3.1.47). Catalysed by 8-amino-7-oxononanoate synthase: bioF (EAG14_14670).
Step 2: New starting compound: Pimeloyl-CoA => 8-Amino-7-oxononanoate. Pimeloyl-CoA + L-Alanine <=> 8-Amino-7-oxononanoate + CoA + CO2 (R03210, EC 2.3.1.47). Catalysed by 8-amino-7-oxononanoate synthase: bioF.
Step 3: 8-Amino-7-oxononanoate => 7,8-Diaminononanoate. S-Adenosyl-L-methionine + 8-Amino-7-oxononanoate <=> S-Adenosyl-4-methylthio-2-oxobutanoate + 7,8-Diaminononanoate (R03231, EC 2.6.1.62). Catalysed by adenosylmethionine---8-amino-7-oxononanoate aminotransferase: EAG14_14660.
Step 4: 7,8-Diaminononanoate => Dethiobiotin. ATP + 7,8-Diaminononanoate + CO2 <=> ADP + Orthophosphate + Dethiobiotin (R03182, EC 6.3.3.3). Catalysed by dethiobiotin synthetase: bioD (EAG14_14665).
Step 5: Dethiobiotin => Biotin. Reaction R01078.

Further reactions
* 8-Amino-7-(carboxyamino)nonanoate => Dethiobiotin. 8-Amino-7-(carboxyamino)nonanoate + ATP <=> Dethiobiotin + ADP + Orthophosphate (R12934, EC 6.3.3.3). Catalysed by dethiobiotin synthetase: bioD.
* Biotin => Biotinyl-5'-AMP. ATP + Biotin <=> Diphosphate + Biotinyl-5'-AMP (R01074, EC 6.3.4.15). Catalysed by BirA family transcriptional regulator, biotin operon repressor / biotin---[acetyl-CoA-carboxylase] ligase: EAG14_00825.
* Biotinyl-5'-AMP => Holo-[carboxylase]. Biotinyl-5'-AMP + Apo-[carboxylase] <=> AMP + Holo-[carboxylase] (R05145, EC 6.3.4.15). Catalysed by BirA family transcriptional regulator, biotin operon repressor / biotin---[acetyl-CoA-carboxylase] ligase: EAG14_00825.
